AC (cumbof/muODE): tetrapyrrole biosynthesis II (from glycine)
Organism: an organism or community that the file does not name
3 reactions and 3 genes.

1. 5-aminolevulinate hydro-lyase (adding 5-aminolevulinate and cyclizing; porphobilinogen-forming), EC 4.2.1.24
   2 5-Aminolevulinate -> 2 H2O + H+ + Porphobilinogen  (cytosol)
   Genes: CP102254_1_1677

2. porphobilinogen:(4-[2-carboxyethyl]-3-[carboxymethyl]pyrrol-2-yl)methyltransferase (hydrolysing), EC 2.5.1.61
   H2O + 4 Porphobilinogen -> 4 NH3 + Hydroxymethylbilane  (cytosol)
   Genes: CP102254_1_1676

3. Hydroxymethylbilane hydro-lyase(cyclizing), EC 4.2.1.75
   Hydroxymethylbilane <-> H2O + UroporphyrinogenIII  (cytosol)
   Genes: CP102254_1_1722